One subsystem of Path2Models BMID000000140485, a genome-scale metabolic model of Atopobium parvulum (strain ATCC 33793 / DSM 20469 / JCM 10300 / VPI 0546): 9 reactions and 3 genes.
The model assigns no subsystems; reactions are grouped by the KEGG pathway of their KEGG reaction, so a group may be only a fragment of its pathway. Arrows are two-way because the pipeline did not curate directions.

reaction | equation | compartment | EC | gene rule | PMID
ATP:pyridoxal 5'-phosphotransferase | H(+) + pyridoxamine 5'-phosphate(1-) + ADP <=> ATP + pyridoxaminium(1+) | intracellular | 2.7.1.35 | APAR_RS00185 [Apar_0030] | -
pyridoxamine-5'-phosphate phosphohydrolase | H2O + pyridoxamine 5'-phosphate(1-) <=> pyridoxaminium(1+) + phosphate | intracellular | 3.1.3.74 | APAR_RS00185 [Apar_0030] | -
ATP:pyridoxine 5'-phosphotransferase | H(+) + pyridoxine 5'-phosphate(2-) + ADP <=> ATP + pyridoxine | intracellular | 2.7.1.-, 2.7.1.35 | APAR_RS00185 [Apar_0030] | -
pyridoxine-5'-phosphate phosphohydrolase | H2O + pyridoxine 5'-phosphate(2-) <=> pyridoxine + phosphate | intracellular | 3.1.3.74 | APAR_RS00185 [Apar_0030] | -
O-Phospho-4-hydroxy-L-threonine phospho-lyase (adding water) | H2O + 4-(phosphonooxy)-L-threonine <=> 4-hydroxy-L-threonine + phosphate | intracellular | 4.2.3.1 | thrC [Apar_0539] | -
Pyridoxamine-5'-phosphate:oxygen oxidoreductase (deaminating) | H2O + pyridoxamine 5'-phosphate(1-) + dioxygen <=> NH4(+) + pyridoxal 5'-phosphate + hydrogen peroxide | intracellular | 1.4.3.5 | MetaCyc_GH57_235_MONOMER | -
ATP:pyridoxal 5'-phosphotransferase | H(+) + pyridoxal 5'-phosphate + ADP <=> ATP + pyridoxal | intracellular | 2.7.1.35 | APAR_RS00185 [Apar_0030] | -
pyridoxal-5'-phosphate phosphohydrolase | pyridoxal + phosphate <=> pyridoxal 5'-phosphate + H2O | intracellular | 3.1.3.74 | APAR_RS00185 [Apar_0030] | -
Pyridoxine 5-phosphate:oxygen oxidoreductase | dioxygen + pyridoxine 5'-phosphate(2-) <=> pyridoxal 5'-phosphate + hydrogen peroxide | intracellular | 1.4.3.5 | - | -

Genes: APAR_RS00185, thrC, MetaCyc_GH57_235_MONOMER

Subsystem: Vitamin B6 metabolism